# Cardiolipin Biosynthesis CL(i-12:0/i-14:0/i-12:0/a-25:0)[rac] (SMP0390347)

Organism: Homo sapiens
Category: Metabolite Pathway / Metabolic

## Summary
Cardiolipin (CL) is an important component of the inner mitochondrial membrane where it constitutes about 20% of the total lipid composition. It is essential for the optimal function of numerous enzymes that are involved in mitochondrial energy metabolism (Wikipedia). Cardiolipin biosynthesis occurs mainly in the mitochondria, but there also exists an alternative synthesis route for CDP-diacylglycerol that takes place in the endoplasmic reticulum. This second route may supplement this pathway. All membrane-localized enzymes are coloured dark green in the image. First, dihydroxyacetone phosphate (or glycerone phosphate) from glycolysis is used by the cytosolic enzyme glycerol-3-phosphate dehydrogenase [NAD(+)] to synthesize sn-glycerol 3-phosphate. Second, the mitochondrial outer membrane enzyme glycerol-3-phosphate acyltransferase esterifies an acyl-group to the sn-1 position of sn-glycerol 3-phosphate to form 1-acyl-sn-glycerol 3-phosphate (lysophosphatidic acid or LPA). Third, the enzyme 1-acyl-sn-glycerol-3-phosphate acyltransferase converts LPA into phosphatidic acid (PA or 1,2-diacyl-sn-glycerol 3-phosphate) by esterifying an acyl-group to the sn-2 position of the glycerol backbone. PA is then transferred to the inner mitochondrial membrane to continue cardiolipin synthesis. Fourth, magnesium-dependent phosphatidate cytidylyltransferase catalyzes the conversion of PA into CDP-diacylglycerol. Fifth, CDP-diacylglycerol--glycerol-3-phosphate 3-phosphatidyltransferase synthesizes phosphatidylglycerophosphate (PGP). Sixth, phosphatidylglycerophosphatase and protein-tyrosine phosphatase dephosphorylates PGP to form phosphatidylglycerol (PG). Last, cardiolipin synthase catalyzes the synthesis of cardiolipin by transferring a phosphatidyl group from a second CDP-diacylglycerol to PG. It requires a divalent metal cation cofactor.

## Reactions among these elements
1. Dihydroxyacetone phosphate + NADH => Glycerol 3-phosphate + NAD; catalysed by Glycerol-3-phosphate dehydrogenase [NAD(+)], cytoplasmic (GPD1)
2. Isododecanoyl-CoA + Glycerol 3-phosphate => Coenzyme A + LysoPA(i-12:0/0:0); catalysed by Glycerol-3-phosphate acyltransferase (GPAM)
3. LysoPA(i-12:0/0:0) + Isotetradecanoyl-CoA => PA(i-12:0/i-14:0) + Coenzyme A; catalysed by 1-Acyl-sn-glycerol-3-phosphate acyltransferase epsilon (AGPAT5)
4. Cytidine triphosphate + PA(i-12:0/i-14:0) => Pyrophosphate + CDP-DG(i-12:0/i-14:0); catalysed by Phosphatidate cytidylyltransferase 2 (CDS2)
5. CDP-DG(i-12:0/i-14:0) + Glycerol 3-phosphate => PGP(i-12:0/i-14:0) + Cytidine monophosphate; catalysed by CDP-diacylglycerol--glycerol-3-phosphate 3-phosphatidyltransferase, mitochondrial (PGS1)

## Proteins
Glycerol-3-phosphate dehydrogenase [NAD(+)], cytoplasmic (GPD1, P21695); 1-Acyl-sn-glycerol-3-phosphate acyltransferase epsilon (AGPAT5, Q9NUQ2); Phosphatidate cytidylyltransferase 2 (CDS2, O95674); CDP-diacylglycerol--glycerol-3-phosphate 3-phosphatidyltransferase, mitochondrial (PGS1, Q32NB8); Phosphatidylglycerophosphatase and protein-tyrosine phosphatase 1 (PTPMT1, Q8WUK0); Cardiolipin synthase (CRLS1, Q9UJA2); Glycerol-3-phosphate acyltransferase

## Genes in the diagram
GPAM

## Metabolites
CDP-DG(i-12:0/a-25:0); CDP-DG(i-12:0/i-14:0); Coenzyme A; Cytidine monophosphate; Cytidine triphosphate; Dihydroxyacetone phosphate; Glycerol 3-phosphate; Hydrogen Ion; Isododecanoyl-CoA; Isotetradecanoyl-CoA; LysoPA(i-12:0/0:0); NAD; NADH; PA(i-12:0/i-14:0); PG(16:0/16:0); PGP(i-12:0/i-14:0); Phosphate; Pyrophosphate; Water

## References
PMID 16678169, PMID 21173190, PMID 22409430, PMID 16460752, PMID 24549054, PMID 7772607, PMID 14702039, PMID 17974005